One subsystem of Phenylobacterium-zucineum (paromita98/RECONSTRUCTION-OF-GENOME-SCALE-METABOLIC-MODEL), a genome-scale metabolic model of Phenylobacterium zucineum: 5 reactions.

reaction | equation | compartment | EC | gene rule | PMID
alpha-D-Glucose 1-phosphate 1,6-phosphomutase | Glucose-1-phosphate <=> D-glucose-6-phosphate | cytosol | 5.4.2.2, 2.7.5.1 | - | -
D-Ribose 1,5-phosphomutase | Ribose 1-phosphate <=> ribose-5-phosphate | cytosol | 5.4.2.2, 2.7.5.1 | - | -
alpha-D-Hexose 1-phosphate 1,6-phosphomutase | alpha-D-Hexose 1-phosphate <=> alpha-D-Hexose 6-phosphate | cytosol | 5.4.2.2, 2.7.5.1 | - | -
alpha-D-glucose 1,6-phosphomutase | Glucose-1-phosphate <=> beta-D-Glucose 6-phosphate | cytosol | 5.4.2.2, 2.7.5.1 | - | -
D-Ribose 1,5-phosphomutase | Ribose 1-phosphate <=> alpha-D-Ribose 5-phosphate | cytosol | 5.4.2.2, 2.7.5.1 | - | -

Subsystem: glycogen biosynthesis I (from ADP-D-Glucose)